MGYG000311580.gff (ParkinsonLab/ChickenGIT_modeling): TCA cycle IV (2-oxoglutarate decarboxylase)
Organism: an organism or community that the file does not name
17 reactions and 3 genes.

reaction | equation | compartment | EC | gene rule | PMID
alpha-ketoglutarate decarboxylase | CO2 + Succinatesemialdehyde-thiamindiphosphateanion → H+ + TPP + 2-Oxoglutarate | cytosol | 4.1.1.71 | MGYG000311580_23_5300_6961 | -
2-Oxoglutarate carboxy-lyase | H+ + 2-Oxoglutarate → CO2 + 4-Oxobutanoate | cytosol | 4.1.1.71 | MGYG000311580_23_5300_6961 | -
menaquinone biosynthesis protein-related | H+ + 2-Oxoglutarate + Isochorismate → CO2 + Pyruvate + SHCHC | cytosol | 4.1.1.71 | MGYG000311580_23_5300_6961 | -
citrate hydroxymutase | Citrate ⇌ Isocitrate | cytosol | 4.2.1.3, 4.2.1.4 | MGYG000311580_3_89347_91452 | -
Isocitrate:NADP+ oxidoreductase (decarboxylating) | NADP + Isocitrate → CO2 + NADPH + 2-Oxoglutarate | cytosol | 1.1.1.42 | MGYG000311580_21_36396_37592 | -
Isocitrate:NADP+ oxidoreductase (decarboxylating) | NADP + Isocitrate ⇌ H+ + NADPH + Oxalosuccinate | cytosol | 1.1.1.42 | MGYG000311580_21_36396_37592 | -
oxalosuccinate carboxy-lyase (2-oxoglutarate-forming) | H+ + Oxalosuccinate → CO2 + 2-Oxoglutarate | cytosol | 1.1.1.42 | MGYG000311580_21_36396_37592 | -
Isocitrate:NADP+ oxidoreductase | NADP + D-threo-Isocitric acid ⇌ H+ + NADPH + Oxalosuccinate | cytosol | 1.1.1.42 | MGYG000311580_21_36396_37592 | -
Isocitrate:NADP+ oxidoreductase | NADP + D-erythro-Isocitric acid ⇌ H+ + NADPH + Oxalosuccinate | cytosol | 1.1.1.42 | MGYG000311580_21_36396_37592 | -
isocitrate hydro-lyase (cis-aconitate-forming) | Isocitrate ⇌ H2O + cis-Aconitate | cytosol | 4.2.1.3, 4.2.1.4 | MGYG000311580_3_89347_91452 | -
citrate hydro-lyase (cis-aconitate-forming) | Citrate ⇌ H2O + cis-Aconitate | cytosol | 4.2.1.3, 4.2.1.4 | MGYG000311580_3_89347_91452 | -
isocitrate hydro-lyase (cis-aconitate-forming) | D-threo-Isocitric acid ⇌ H2O + cis-Aconitate | cytosol | 4.2.1.3, 4.2.1.4 | MGYG000311580_3_89347_91452 | -
isocitrate hydro-lyase (cis-aconitate-forming) | D-erythro-Isocitric acid ⇌ H2O + cis-Aconitate | cytosol | 4.2.1.3, 4.2.1.4 | MGYG000311580_3_89347_91452 | -
citrate hydroxymutase | Citrate ⇌ D-threo-Isocitric acid | cytosol | 4.2.1.3, 4.2.1.4 | MGYG000311580_3_89347_91452 | -
Isocitrate:NADP+ oxidoreductase (decarboxylating) | NADP + D-threo-Isocitric acid → CO2 + NADPH + 2-Oxoglutarate | cytosol | 1.1.1.42 | MGYG000311580_21_36396_37592 | -
citrate hydroxymutase | Citrate ⇌ D-erythro-Isocitric acid | cytosol | 4.2.1.3, 4.2.1.4 | MGYG000311580_3_89347_91452 | -
Isocitrate:NADP+ oxidoreductase (decarboxylating) | NADP + D-erythro-Isocitric acid → CO2 + NADPH + 2-Oxoglutarate | cytosol | 1.1.1.42 | MGYG000311580_21_36396_37592 | -

Genes: MGYG000311580_21_36396_37592, MGYG000311580_23_5300_6961, MGYG000311580_3_89347_91452